Cardiolipin Biosynthesis CL(18:2(9Z,12Z)/16:1(9Z)/18:4(6Z,9Z,12Z,15Z)/16:1(9Z)) (SMP0294863, PW300505)

Organism: Mus musculus
Category: Metabolite Pathway / Metabolic
Propagated by homology from PW218797

Reactions among these elements:
1. Dihydroxyacetone phosphate + NADH => Glycerol 3-phosphate + NAD; catalyst: Glycerol-3-phosphate dehydrogenase [NAD(+)], cytoplasmic (Gpd1)
2. Linoleoyl-CoA + Glycerol 3-phosphate => Coenzyme A + LysoPA(18:2(9Z,12Z)/0:0); catalyst: Glycerol-3-phosphate acyltransferase (Gpam), glycerol-3-phosphate acyltransferase
3. LysoPA(18:2(9Z,12Z)/0:0) + Palmitoleyl-CoA => PA(18:2(9Z,12Z)/16:1(9Z)) + Coenzyme A; catalyst: 1-Acyl-sn-glycerol-3-phosphate acyltransferase epsilon (Agpat5)
4. Cytidine triphosphate + PA(18:2(9Z,12Z)/16:1(9Z)) => Pyrophosphate + CDP-DG(18:2(9Z,12Z)/16:1(9Z)); catalyst: Phosphatidate cytidylyltransferase 2 (Cds2)
5. CDP-DG(18:2(9Z,12Z)/16:1(9Z)) + Glycerol 3-phosphate => PGP(18:2(9Z,12Z)/16:1(9Z)) + Cytidine monophosphate; catalyst: CDP-diacylglycerol--glycerol-3-phosphate 3-phosphatidyltransferase, mitochondrial (Pgs1)

Proteins:
Glycerol-3-phosphate dehydrogenase [NAD(+)], cytoplasmic (Gpd1, P13707); Glycerol-3-phosphate dehydrogenase [NAD(+)], cytoplasmic (Gpd1, Q5DTS5); 1-Acyl-sn-glycerol-3-phosphate acyltransferase epsilon (Agpat5, Q9D1E8); 1-acyl-sn-glycerol-3-phosphate acyltransferase epsilon (Agpat5, Q8CGN6); Phosphatidate cytidylyltransferase 2 (Cds2, Q99L43); Phosphatidate cytidylyltransferase 2 (Cds2, Q6NSU1); CDP-diacylglycerol--glycerol-3-phosphate 3-phosphatidyltransferase, mitochondrial (Pgs1, Q8BHF7); CDP-diacylglycerol--glycerol-3-phosphate 3-phosphatidyltransferase, mitochondrial (Pgs1, Q8R4R7); Phosphatidylglycerophosphatase and protein-tyrosine phosphatase 1 (Ptpmt1, Q66GT5); Phosphatidylglycerophosphatase and protein-tyrosine phosphatase 1 (Ptpmt1, Q9D622); Glycerol-3-phosphate acyltransferase; Cardiolipin synthase

Genes in the diagram:
Gpam, Crls1

Metabolites:
CDP-DG(18:2(9Z,12Z)/16:1(9Z)); Coenzyme A; Cytidine monophosphate; Cytidine triphosphate; Dihydroxyacetone phosphate; Glycerol 3-phosphate; Hydrogen Ion; Linoleoyl-CoA; LysoPA(18:2(9Z,12Z)/0:0); NAD; NADH; PA(18:2(9Z,12Z)/16:1(9Z)); Palmitoleyl-CoA; PG(16:0/16:0); PGP(18:2(9Z,12Z)/16:1(9Z)); Phosphate; Pyrophosphate; Water

Summary:
Cardiolipin (CL) is an important component of the inner mitochondrial membrane where it constitutes about 20% of the total lipid composition. It is essential for the optimal function of numerous enzymes that are involved in mitochondrial energy metabolism (Wikipedia). Cardiolipin biosynthesis occurs mainly in the mitochondria, but there also exists an alternative synthesis route for CDP-diacylglycerol that takes place in the endoplasmic reticulum. This second route may supplement this pathway. All membrane-localized enzymes are coloured dark green in the image. First, dihydroxyacetone phosphate (or glycerone phosphate) from glycolysis is used by the cytosolic enzyme glycerol-3-phosphate dehydrogenase [NAD(+)] to synthesize sn-glycerol 3-phosphate. Second, the mitochondrial outer membrane enzyme glycerol-3-phosphate acyltransferase esterifies an acyl-group to the sn-1 position of sn-glycerol 3-phosphate to form 1-acyl-sn-glycerol 3-phosphate (lysophosphatidic acid or LPA). Third, the enzyme 1-acyl-sn-glycerol-3-phosphate acyltransferase converts LPA into phosphatidic acid (PA or 1,2-diacyl-sn-glycerol 3-phosphate) by esterifying an acyl-group to the sn-2 position of the glycerol backbone. PA is then transferred to the inner mitochondrial membrane to continue cardiolipin synthesis. Fourth, magnesium-dependent phosphatidate cytidylyltransferase catalyzes the conversion of PA into CDP-diacylglycerol. Fifth, CDP-diacylglycerol--glycerol-3-phosphate 3-phosphatidyltransferase synthesizes phosphatidylglycerophosphate (PGP). Sixth, phosphatidylglycerophosphatase and protein-tyrosine phosphatase dephosphorylates PGP to form phosphatidylglycerol (PG). Last, cardiolipin synthase catalyzes the synthesis of cardiolipin by transferring a phosphatidyl group from a second CDP-diacylglycerol to PG. It requires a divalent metal cation cofactor.

References:
PMID 3027100, PMID 3755721, PMID 3015943, PMID 1721057, PMID 16682971, PMID 16141072